# Cardiolipin Biosynthesis CL(14:0/16:0/18:2(9Z,12Z)/16:0) (SMP0199803)

Organism: Homo sapiens
Category: Metabolite Pathway / Metabolic

## Summary
Cardiolipin (CL) is an important component of the inner mitochondrial membrane where it constitutes about 20% of the total lipid composition. It is essential for the optimal function of numerous enzymes that are involved in mitochondrial energy metabolism (Wikipedia). Cardiolipin biosynthesis occurs mainly in the mitochondria, but there also exists an alternative synthesis route for CDP-diacylglycerol that takes place in the endoplasmic reticulum. This second route may supplement this pathway. All membrane-localized enzymes are coloured dark green in the image. First, dihydroxyacetone phosphate (or glycerone phosphate) from glycolysis is used by the cytosolic enzyme glycerol-3-phosphate dehydrogenase [NAD(+)] to synthesize sn-glycerol 3-phosphate. Second, the mitochondrial outer membrane enzyme glycerol-3-phosphate acyltransferase esterifies an acyl-group to the sn-1 position of sn-glycerol 3-phosphate to form 1-acyl-sn-glycerol 3-phosphate (lysophosphatidic acid or LPA). Third, the enzyme 1-acyl-sn-glycerol-3-phosphate acyltransferase converts LPA into phosphatidic acid (PA or 1,2-diacyl-sn-glycerol 3-phosphate) by esterifying an acyl-group to the sn-2 position of the glycerol backbone. PA is then transferred to the inner mitochondrial membrane to continue cardiolipin synthesis. Fourth, magnesium-dependent phosphatidate cytidylyltransferase catalyzes the conversion of PA into CDP-diacylglycerol. Fifth, CDP-diacylglycerol--glycerol-3-phosphate 3-phosphatidyltransferase synthesizes phosphatidylglycerophosphate (PGP). Sixth, phosphatidylglycerophosphatase and protein-tyrosine phosphatase dephosphorylates PGP to form phosphatidylglycerol (PG). Last, cardiolipin synthase catalyzes the synthesis of cardiolipin by transferring a phosphatidyl group from a second CDP-diacylglycerol to PG. It requires a divalent metal cation cofactor.

## Reactions among these elements
1. Dihydroxyacetone phosphate + NADH => Glycerol 3-phosphate + NAD; catalysed by Glycerol-3-phosphate dehydrogenase [NAD(+)], cytoplasmic (GPD1)
2. CDP-DG(14:0/16:0) + Glycerol 3-phosphate => PGP(14:0/16:0) + Cytidine monophosphate; catalysed by CDP-diacylglycerol--glycerol-3-phosphate 3-phosphatidyltransferase, mitochondrial
3. Tetradecanoyl-CoA  + Glycerol 3-phosphate => Coenzyme A + LysoPA(14:0/0:0); catalysed by Glycerol-3-phosphate acyltransferase (GPAM), glycerol-3-phosphate acyltransferase

## Proteins
Glycerol-3-phosphate dehydrogenase [NAD(+)], cytoplasmic (GPD1, P21695); 1-Acyl-sn-glycerol-3-phosphate acyltransferase epsilon (AGPAT5, Q9NUQ2); Phosphatidate cytidylyltransferase 2 (CDS2, O95674); CDP-diacylglycerol--glycerol-3-phosphate 3-phosphatidyltransferase, mitochondrial (PGS1, Q32NB8); Phosphatidylglycerophosphatase and protein-tyrosine phosphatase 1 (PTPMT1, Q8WUK0); Cardiolipin synthase (CRLS1, Q9UJA2); Glycerol-3-phosphate acyltransferase

## Genes in the diagram
GPAM

## Metabolites
CDP-DG(14:0/16:0); CDP-DG(18:2(9Z,12Z)/16:0); Coenzyme A; Cytidine monophosphate; Cytidine triphosphate; Dihydroxyacetone phosphate; Glycerol 3-phosphate; Hydrogen Ion; LysoPA(14:0/0:0); NAD; NADH; PA(14:0/16:0); PG(16:0/16:0); PGP(14:0/16:0); Phosphate; Pyrophosphate; Tetradecanoyl-CoA ; Water

## References
PMID 16678169, PMID 21173190, PMID 22409430, PMID 18238778, PMID 24549054, PMID 7772607, PMID 14702039, PMID 17974005